Francisella_tularensis_subsp._novicida_U112_SEED_model (yw595/SEED): Glycerol and Glycerol-3-phosphate Uptake and Utilization
Organism: Francisella tularensis subsp. novicida U112
6 reactions and 5 genes.

reaction | equation | compartment | EC | gene rule | PMID
ATP:glycerol 3-phosphotransferase | ATP + Glycerol <-> ADP + Glycerol-3-phosphate | cytosol | 2.7.1.30 | peg.1550 | -
sn-Glycerol-3-phosphate:(acceptor) 2-oxidoreductase | FAD + Glycerol-3-phosphate <-> Glycerone-phosphate + FADH2 | cytosol | 1.1.99.5 | peg.1549 | -
sn-Glycerol-3-phosphate:NADP+ 2-oxidoreductase | NADP + Glycerol-3-phosphate <-> NADPH + H+ + Glycerone-phosphate | cytosol | 1.1.1.94 | peg.397 | -
sn-Glycerol-3-phosphate:NAD+ 2-oxidoreductase | NAD + Glycerol-3-phosphate <-> NADH + H+ + Glycerone-phosphate | cytosol | 1.1.1.8 | peg.397 | -
sn-Glycero-3-phosphoethanolamine glycerophosphohydrolase | H2O + Glycerophosphoethanolamine <-> Glycerol-3-phosphate + Aminoethanol | cytosol | 3.1.4.46 | (peg.1103) or (peg.629) | -
sn-Glycero-3-phosphocholine glycerophosphohydrolase | H2O + Glycerophosphocholine <-> Glycerol-3-phosphate + Choline | cytosol | 3.1.4.46 | (peg.1103) or (peg.629) | -

Genes: peg.1549, peg.1550, peg.1103, peg.629, peg.397